Path2Models BMID000000141441: Toluene degradation
Organism: Lactobacillus plantarum (strain ST-III)
1 reaction and 1 gene.
The model assigns no subsystems; reactions are grouped by the KEGG pathway of their KEGG reaction, so a group may be only a fragment of its pathway. Arrows are two-way because the pipeline did not curate directions.

1. Aromatic alcohol:NAD+ oxidoreductase (MNXR987_i), EC 1.1.1.1, 1.1.1.245, 1.1.1.90
   H(+) + NADH(2-) + benzaldehyde <-> benzyl alcohol + NAD(+)  (intracellular)
   Genes: LPST_C2513
   KEGG R01487, R01763